ecModel_batch (SysBioChalmers/EnzymeConstrained_humanModels): Beta oxidation of poly-unsaturated fatty acids (mitochondrial)
Organism: Homo sapiens
47 reactions and 11 genes.

1. (No1)
   3-oxo-10(R)-hydroxy-octadeca-(6E,8E,12Z)-trienoate [mitochondria] + CoA [mitochondria] + 1.8769e-05 prot_P40939 [extracellular] + 1.8769e-05 prot_P42765 [extracellular] + 1.8769e-05 prot_P55084 [extracellular] -> 8(R)-hydroxy-hexadeca-(4E,6E,10Z)-trienoate [mitochondria] + acetyl-CoA [mitochondria]
   Genes: HADHA and HADHB and ACAA2

2. (arm)
   8(R)-hydroxy-hexadeca-(4E,6E,10Z)-trienoate + O2 -> pmet_HMR_1175  (mitochondria)
   Genes: ACOX3 or ACOX1

3. (No1)
   12.8601 prot_O15254 [extracellular] + pmet_HMR_1175 [mitochondria] -> 8(R)-hydroxy-hexadeca-(2E,4E,6E,10Z)-tetraenoate [mitochondria] + H2O2 [mitochondria]
   Genes: ACOX3

4. (arm)
   8(R)-hydroxy-hexadeca-(2E,4E,6E,10Z)-tetraenoate + H+ + NADPH -> pmet_HMR_1176  (mitochondria)
   Genes: DECR1 or DECR2

5. (No1)
   2.924e-05 prot_Q16698 [extracellular] + pmet_HMR_1176 [mitochondria] -> 8(R)-hydroxy-hexadeca-(2E,6E,10Z)-trienoate [mitochondria] + NADP+ [mitochondria]
   Genes: DECR1

6. (No1)
   8(R)-hydroxy-hexadeca-(2E,6E,10Z)-trienoate [mitochondria] + H2O [mitochondria] + 4.9017e-08 prot_P30084 [extracellular] + 4.9017e-08 prot_P40939 [extracellular] + 4.9017e-08 prot_Q08426 [extracellular] -> 3(S),8(R)-dihydroxy-(6E,10Z)-hexadecadienoate [mitochondria]
   Genes: HADHA and EHHADH and ECHS1

7. (No1)
   3(S),8(R)-dihydroxy-(6E,10Z)-hexadecadienoate [mitochondria] + NAD+ [mitochondria] + 1.5288e-07 prot_P40939 [extracellular] + 1.5288e-07 prot_Q16836 [extracellular] + 1.5288e-07 prot_Q99714 [extracellular] -> 3-oxo-8(R)-hydroxy-hexadeca-(6E,10Z)-dienoate [mitochondria] + H+ [mitochondria] + NADH [mitochondria]
   Genes: HSD17B10 and HADHA and HADH

8. (No1)
   3-oxo-8(R)-hydroxy-hexadeca-(6E,10Z)-dienoate [mitochondria] + CoA [mitochondria] + 1.8769e-05 prot_P40939 [extracellular] + 1.8769e-05 prot_P42765 [extracellular] + 1.8769e-05 prot_P55084 [extracellular] -> 6(R)-hydroxy-tetradeca-(4E,8Z)-dienoate [mitochondria] + acetyl-CoA [mitochondria]
   Genes: HADHA and HADHB and ACAA2

9. (arm)
   6(R)-hydroxy-tetradeca-(4E,8Z)-dienoate + O2 -> pmet_HMR_1180  (mitochondria)
   Genes: ACOX3 or ACOX1

10. (No1)
   12.8601 prot_O15254 [extracellular] + pmet_HMR_1180 [mitochondria] -> 6(R)-hydroxy-tetradeca-(2E,4E,8Z)-trienoate [mitochondria] + H2O2 [mitochondria]
   Genes: ACOX3

11. (arm)
   6(R)-hydroxy-tetradeca-(2E,4E,8Z)-trienoate + H+ + NADPH -> pmet_HMR_1181  (mitochondria)
   Genes: DECR1 or DECR2

12. (No1)
   2.924e-05 prot_Q16698 [extracellular] + pmet_HMR_1181 [mitochondria] -> 6(R)-hydroxy-tetradeca-(2E,8Z)-dienoate [mitochondria] + NADP+ [mitochondria]
   Genes: DECR1

13. (No1)
   6(R)-hydroxy-tetradeca-(2E,8Z)-dienoate [mitochondria] + H2O [mitochondria] + 4.9017e-08 prot_P30084 [extracellular] + 4.9017e-08 prot_P40939 [extracellular] + 4.9017e-08 prot_Q08426 [extracellular] -> 3(S),6(R)-dihydroxy-tetradec-(8Z)-enoate [mitochondria]
   Genes: HADHA and EHHADH and ECHS1

14. (No1)
   3(S),6(R)-dihydroxy-tetradec-(8Z)-enoate [mitochondria] + NAD+ [mitochondria] + 1.5288e-07 prot_P40939 [extracellular] + 1.5288e-07 prot_Q16836 [extracellular] + 1.5288e-07 prot_Q99714 [extracellular] -> 3-oxo-6(R)-hydroxy-tetradec-8-cis-enoate [mitochondria] + H+ [mitochondria] + NADH [mitochondria]
   Genes: HSD17B10 and HADHA and HADH

15. (No1)
   3-oxo-6(R)-hydroxy-tetradec-8-cis-enoate [mitochondria] + CoA [mitochondria] + 1.8769e-05 prot_P40939 [extracellular] + 1.8769e-05 prot_P42765 [extracellular] + 1.8769e-05 prot_P55084 [extracellular] -> 4(R)-hydroxy-dodec-(6Z)-enoate [mitochondria] + acetyl-CoA [mitochondria]
   Genes: HADHA and HADHB and ACAA2

16. (reversible) (No1)
   6(S)-hydroxy-tetradeca-(4E,8Z)-dienoate [mitochondria] + acetyl-CoA [mitochondria] + 0.00019841 prot_P40939 [extracellular] + 0.00019841 prot_P42765 [extracellular] + 0.00019841 prot_P55084 [extracellular] -> 3-oxo-8(S)-hydroxy-hexadeca-(6E,10Z)-dienoate [mitochondria] + CoA [mitochondria]
   Genes: HADHA and HADHB and ACAA2

17. (No1)
   3-oxo-8(S)-hydroxy-hexadeca-(6E,10Z)-dienoate [mitochondria] + CoA [mitochondria] + 1.8769e-05 prot_P40939 [extracellular] + 1.8769e-05 prot_P42765 [extracellular] + 1.8769e-05 prot_P55084 [extracellular] -> 6(S)-hydroxy-tetradeca-(4E,8Z)-dienoate [mitochondria] + acetyl-CoA [mitochondria]
   Genes: HADHA and HADHB and ACAA2

18. (arm)
   6(S)-hydroxy-tetradeca-(4E,8Z)-dienoate + O2 -> pmet_HMR_1223  (mitochondria)
   Genes: ACOX3 or ACOX1

19. (No1)
   12.8601 prot_O15254 [extracellular] + pmet_HMR_1223 [mitochondria] -> 6(S)-hydroxy-tetradeca-(2E,4E,8Z)-trienoate [mitochondria] + H2O2 [mitochondria]
   Genes: ACOX3

20. (arm)
   6(S)-hydroxy-tetradeca-(2E,4E,8Z)-trienoate + H+ + NADPH -> pmet_HMR_1222  (mitochondria)
   Genes: DECR1 or DECR2

21. (No1)
   2.924e-05 prot_Q16698 [extracellular] + pmet_HMR_1222 [mitochondria] -> 6(S)-hydroxy-tetradeca-(2E,8Z)-dienoate [mitochondria] + NADP+ [mitochondria]
   Genes: DECR1

22. (No1)
   6(S)-hydroxy-tetradeca-(2E,8Z)-dienoate [mitochondria] + H2O [mitochondria] + 4.9017e-08 prot_P30084 [extracellular] + 4.9017e-08 prot_P40939 [extracellular] + 4.9017e-08 prot_Q08426 [extracellular] -> 3(S),6(S)-dihydroxy-tetradec-(8Z)-enoate [mitochondria]
   Genes: HADHA and EHHADH and ECHS1

23. (No1)
   3(S),6(S)-dihydroxy-tetradec-(8Z)-enoate [mitochondria] + NAD+ [mitochondria] + 1.5288e-07 prot_P40939 [extracellular] + 1.5288e-07 prot_Q16836 [extracellular] + 1.5288e-07 prot_Q99714 [extracellular] -> 3-oxo-6(S)-hydroxy-tetradec-(8Z)-enoate [mitochondria] + H+ [mitochondria] + NADH [mitochondria]
   Genes: HSD17B10 and HADHA and HADH

24. (No1)
   3-oxo-6(S)-hydroxy-tetradec-(8Z)-enoate [mitochondria] + CoA [mitochondria] + 1.8769e-05 prot_P40939 [extracellular] + 1.8769e-05 prot_P42765 [extracellular] + 1.8769e-05 prot_P55084 [extracellular] -> 4(S)-hydroxy-dodec-(6Z)-enoate [mitochondria] + acetyl-CoA [mitochondria]
   Genes: HADHA and HADHB and ACAA2

25. (reversible) (arm)
   6(S)-hydroxy-tetradeca-(2E,8Z)-dienoate + NADP+ -> pmet_HMR_1222_REV  (mitochondria)
   Genes: DECR1 or DECR2

26. (reversible) (No1)
   6.4094e-05 prot_Q16698 [extracellular] + pmet_HMR_1222_REV [mitochondria] -> 6(S)-hydroxy-tetradeca-(2E,4E,8Z)-trienoate [mitochondria] + H+ [mitochondria] + NADPH [mitochondria]
   Genes: DECR1

27. (reversible) (No2)
   6.4094e-05 prot_Q9NUI1 [extracellular] + pmet_HMR_1222_REV [mitochondria] -> 6(S)-hydroxy-tetradeca-(2E,4E,8Z)-trienoate [mitochondria] + H+ [mitochondria] + NADPH [mitochondria]
   Genes: DECR2

28. (No2)
   2.924e-05 prot_Q9NUI1 [extracellular] + pmet_HMR_1222 [mitochondria] -> 6(S)-hydroxy-tetradeca-(2E,8Z)-dienoate [mitochondria] + NADP+ [mitochondria]
   Genes: DECR2

29. (No2)
   12.8601 prot_Q15067 [extracellular] + pmet_HMR_1223 [mitochondria] -> 6(S)-hydroxy-tetradeca-(2E,4E,8Z)-trienoate [mitochondria] + H2O2 [mitochondria]
   Genes: ACOX1

30. (reversible) (No1)
   3-oxo-8(S)-hydroxy-hexadeca-(6E,10Z)-dienoate [mitochondria] + H+ [mitochondria] + NADH [mitochondria] + 5.4466e-07 prot_P40939 [extracellular] + 5.4466e-07 prot_Q16836 [extracellular] + 5.4466e-07 prot_Q99714 [extracellular] -> 3(S),8(S)-dihydroxy-(6E,10Z)-hexadecadienoate [mitochondria] + NAD+ [mitochondria]
   Genes: HSD17B10 and HADHA and HADH

31. (No1)
   3(S),8(S)-dihydroxy-(6E,10Z)-hexadecadienoate [mitochondria] + 4.9017e-08 prot_P30084 [extracellular] + 4.9017e-08 prot_P40939 [extracellular] + 4.9017e-08 prot_Q08426 [extracellular] -> 8(S)-hydroxy-hexadeca-(2E,6E,10Z)-trienoate [mitochondria] + H2O [mitochondria]
   Genes: HADHA and EHHADH and ECHS1

32. (reversible) (No1)
   8(S)-hydroxy-hexadeca-(2E,6E,10Z)-trienoate [mitochondria] + H2O [mitochondria] + 4.9017e-08 prot_P30084 [extracellular] + 4.9017e-08 prot_P40939 [extracellular] + 4.9017e-08 prot_Q08426 [extracellular] -> 3(S),8(S)-dihydroxy-(6E,10Z)-hexadecadienoate [mitochondria]
   Genes: HADHA and EHHADH and ECHS1

33. (No1)
   3(S),8(S)-dihydroxy-(6E,10Z)-hexadecadienoate [mitochondria] + NAD+ [mitochondria] + 1.5288e-07 prot_P40939 [extracellular] + 1.5288e-07 prot_Q16836 [extracellular] + 1.5288e-07 prot_Q99714 [extracellular] -> 3-oxo-8(S)-hydroxy-hexadeca-(6E,10Z)-dienoate [mitochondria] + H+ [mitochondria] + NADH [mitochondria]
   Genes: HSD17B10 and HADHA and HADH

34. (reversible) (arm)
   6(R)-hydroxy-tetradeca-(2E,8Z)-dienoate + NADP+ -> pmet_HMR_1181_REV  (mitochondria)
   Genes: DECR1 or DECR2

35. (reversible) (No1)
   6.4094e-05 prot_Q16698 [extracellular] + pmet_HMR_1181_REV [mitochondria] -> 6(R)-hydroxy-tetradeca-(2E,4E,8Z)-trienoate [mitochondria] + H+ [mitochondria] + NADPH [mitochondria]
   Genes: DECR1

36. (reversible) (No2)
   6.4094e-05 prot_Q9NUI1 [extracellular] + pmet_HMR_1181_REV [mitochondria] -> 6(R)-hydroxy-tetradeca-(2E,4E,8Z)-trienoate [mitochondria] + H+ [mitochondria] + NADPH [mitochondria]
   Genes: DECR2

37. (No2)
   2.924e-05 prot_Q9NUI1 [extracellular] + pmet_HMR_1181 [mitochondria] -> 6(R)-hydroxy-tetradeca-(2E,8Z)-dienoate [mitochondria] + NADP+ [mitochondria]
   Genes: DECR2

38. (No2)
   12.8601 prot_Q15067 [extracellular] + pmet_HMR_1180 [mitochondria] -> 6(R)-hydroxy-tetradeca-(2E,4E,8Z)-trienoate [mitochondria] + H2O2 [mitochondria]
   Genes: ACOX1

39. (No2)
   2.924e-05 prot_Q9NUI1 [extracellular] + pmet_HMR_1176 [mitochondria] -> 8(R)-hydroxy-hexadeca-(2E,6E,10Z)-trienoate [mitochondria] + NADP+ [mitochondria]
   Genes: DECR2

40. (No2)
   12.8601 prot_Q15067 [extracellular] + pmet_HMR_1175 [mitochondria] -> 8(R)-hydroxy-hexadeca-(2E,4E,6E,10Z)-tetraenoate [mitochondria] + H2O2 [mitochondria]
   Genes: ACOX1

41. (No1)
   3-oxo-10(S)-hydroxy-octadeca-(6E,8E,12Z)-trienoate [mitochondria] + CoA [mitochondria] + 1.8769e-05 prot_P40939 [extracellular] + 1.8769e-05 prot_P42765 [extracellular] + 1.8769e-05 prot_P55084 [extracellular] -> 8(S)-hydroxy-hexadeca-(4E,6E,10Z)-trienoate [mitochondria] + acetyl-CoA [mitochondria]
   Genes: HADHA and HADHB and ACAA2

42. (arm)
   8(S)-hydroxy-hexadeca-(4E,6E,10Z)-trienoate + O2 -> pmet_HMR_1217  (mitochondria)
   Genes: ACOX3 or ACOX1

43. (No1)
   12.8601 prot_O15254 [extracellular] + pmet_HMR_1217 [mitochondria] -> 8(S)-hydroxy-hexadeca-(2E,4E,6E,10Z)-tetraenoate [mitochondria] + H2O2 [mitochondria]
   Genes: ACOX3

44. (arm)
   8(S)-hydroxy-hexadeca-(2E,4E,6E,10Z)-tetraenoate + H+ + NADPH -> pmet_HMR_1218  (mitochondria)
   Genes: DECR1 or DECR2

45. (No1)
   2.924e-05 prot_Q16698 [extracellular] + pmet_HMR_1218 [mitochondria] -> 8(S)-hydroxy-hexadeca-(2E,6E,10Z)-trienoate [mitochondria] + NADP+ [mitochondria]
   Genes: DECR1

46. (No2)
   2.924e-05 prot_Q9NUI1 [extracellular] + pmet_HMR_1218 [mitochondria] -> 8(S)-hydroxy-hexadeca-(2E,6E,10Z)-trienoate [mitochondria] + NADP+ [mitochondria]
   Genes: DECR2

47. (No2)
   12.8601 prot_Q15067 [extracellular] + pmet_HMR_1217 [mitochondria] -> 8(S)-hydroxy-hexadeca-(2E,4E,6E,10Z)-tetraenoate [mitochondria] + H2O2 [mitochondria]
   Genes: ACOX1

Genes: HADHA, HADHB, ACAA2, ACOX3, ACOX1, DECR1, DECR2, EHHADH, ECHS1, HSD17B10, HADH